One subsystem of AGORA2 Campylobacter jejuni subsp jejuni 1997 1, a genome-scale metabolic model of Campylobacter jejuni subsp jejuni 1997 1, version 2.01: 11 reactions and 11 genes.

reaction | equation | compartment | EC | gene rule | PMID
3,4-Dihydroxy-2-butanone-4-phosphate synthase | D-ribulose 5-phosphate(2-) -> 3,4-dihydroxy-2-butanone 4-phosphate + Formate + H+ | cytosol | 4.1.99.12 | 889221.3.1010_6.peg | -
riboflavin synthase | 4-(1-D-Ribitylamino)-5-aminouracil + 3,4-dihydroxy-2-butanone 4-phosphate -> 6,7-Dimethyl-8-(1-D-ribityl)lumazine + 2 H2O + phosphate | cytosol | 2.5.1.9 | 889221.3.771_8.peg | -
riboflavin synthase | 2 6,7-Dimethyl-8-(1-D-ribityl)lumazine -> 4-(1-D-Ribitylamino)-5-aminouracil + Riboflavin | cytosol | 2.5.1.9 | 889221.3.101_10.peg | -
Riboflavin Kinase | ATP + Riboflavin -> ADP + FMN + H+ | cytosol | 2.7.1.26 | 889221.3.1271_17_19.peg | -
FMN Adenylyltransferase | ATP + FMN + H+ -> FAD + Diphosphate | cytosol | 2.7.7.2 | 889221.3.1271_17_19.peg | -
diaminohydroxyphosphoribosylaminopryrimidine deaminase (25drapp) | 2,5-Diamino-6-(ribosylamino)-4-(3H)-pyrimidinone 5-phosphate + H2O + H+ -> 5-Amino-6-(5-phosphoribosylamino)uracil + Ammonium | cytosol | 3.5.4.26 | 889221.3."1302_2_5.peg or 889221.3.1340_4".peg | -
5-amino-6-(5-phosphoribosylamino)uracil reductase | 5-Amino-6-(5-phosphoribosylamino)uracil + H+ + NADPH -> 5-Amino-6-(5-phosphoribitylamino)uracil + NADP+ | cytosol | 1.1.1.193 | 889221.3.1302_2_5.peg | -
pyrimidine phosphatase | 5-Amino-6-(5-phosphoribitylamino)uracil + H2O -> 4-(1-D-Ribitylamino)-5-aminouracil + phosphate | cytosol | 3.1.3.- | - | -
GTP cyclohydrolase II | GTP + 3 H2O -> 2,5-Diamino-6-hydroxy-4-(5-phosphoribosylamino)-pyrimidine + Formate + 2 H+ + Diphosphate | cytosol | 3.5.4.25 | 889221.3."1010_6.peg or 889221.3.1500".peg | -
diaminohydroxyphosphoribosylaminopyrimidine deaminase | 2,5-Diamino-6-hydroxy-4-(5-phosphoribosylamino)-pyrimidine + H2O + H+ -> 5-Amino-6-(5-phosphoribosylamino)uracil + Ammonium | cytosol | 3.5.4.26 | CJE16_RS01905 and CJE16_RS01905 | -
GTP diphosphokinase | ATP + GTP -> AMP + Guanosine 3-diphosphate 5-triphosphate + H+ | cytosol | 2.7.6.5 | CJE16_RS08080 | -

Genes: 889221.3.1302_2_5.peg, 889221.3.1010_6.peg, CJE16_RS01905, 889221.3."1302_2_5.peg, 889221.3.1340_4".peg, 889221.3.1271_17_19.peg, 889221.3."1010_6.peg, 889221.3.1500".peg, CJE16_RS08080, 889221.3.771_8.peg, 889221.3.101_10.peg

Subsystem: Vitamin B2 metabolism